A KEGG organism pathway
Organism: Sinorhizobium fredii USDA 257 (Prokaryotes > Bacteria > Alphaproteobacteria > Sinorhizobium)
Projected from a reference pathway through KEGG orthologs, so not all of it need apply to this organism.

Reaction sequence 1:
(1) Pantothenate => D-4'-Phosphopantothenate. ATP + Pantothenate <=> ADP + D-4'-Phosphopantothenate (R03018, EC 2.7.1.33). Catalysed by type I pantothenate kinase: coaA (USDA257_c59120).
(2) D-4'-Phosphopantothenate => (R)-4'-Phosphopantothenoyl-L-cysteine. CTP + D-4'-Phosphopantothenate + L-Cysteine <=> CMP + Diphosphate + (R)-4'-Phosphopantothenoyl-L-cysteine (R04231, EC 6.3.2.5). Catalysed by phosphopantothenoylcysteine decarboxylase / phosphopantothenate---cysteine ligase: coaBC (USDA257_c62140).
(3) (R)-4'-Phosphopantothenoyl-L-cysteine => Pantetheine 4'-phosphate. (R)-4'-Phosphopantothenoyl-L-cysteine <=> Pantetheine 4'-phosphate + CO2 (R03269, EC 4.1.1.36). Catalysed by phosphopantothenoylcysteine decarboxylase / phosphopantothenate---cysteine ligase: coaBC.
(4) Pantetheine 4'-phosphate <=> Dephospho-CoA. ATP + Pantetheine 4'-phosphate <=> Diphosphate + Dephospho-CoA (R03035, EC 2.7.7.3). Catalysed by pantetheine-phosphate adenylyltransferase: coaD (USDA257_c40130).
(5) Dephospho-CoA => CoA. ATP + Dephospho-CoA <=> ADP + CoA (R00130, EC 2.7.1.24). Catalysed by dephospho-CoA kinase: coaE (USDA257_c58630).

Reaction sequence 2:
(1) Uracil <=> 5,6-Dihydrouracil. 5,6-Dihydrouracil + NAD+ <=> Uracil + NADH + H+ (R00977, EC 1.3.1.1). Catalysed by dihydropyrimidine dehydrogenase (NAD+) subunit PreT: preT (USDA257_c49080); dihydropyrimidine dehydrogenase (NAD+) subunit PreA: preA (USDA257_c49090).
(2) 5,6-Dihydrouracil => 3-Ureidopropionate. 5,6-Dihydrouracil + H2O <=> 3-Ureidopropionate (R02269, EC 3.5.2.2). Catalysed by dihydropyrimidinase: dht (USDA257_c49150).
(3) 3-Ureidopropionate => beta-Alanine. 3-Ureidopropionate + H2O <=> beta-Alanine + CO2 + Ammonia (R00905, EC 3.5.1.6). Catalysed by beta-ureidopropionase / N-carbamoyl-L-amino-acid hydrolase: amaB1 (USDA257_c24450), amaB2 (USDA257_c49140).
(4) New starting compound: Thymine => (R)-5,6-Dihydrothymine. (R)-5,6-Dihydrothymine + NAD+ <=> Thymine + NADH + H+ (R11026, EC 1.3.1.1). Catalysed by dihydropyrimidine dehydrogenase (NAD+) subunit PreT: preT; dihydropyrimidine dehydrogenase (NAD+) subunit PreA: preA.
(5) (R)-5,6-Dihydrothymine => (R)-3-Ureidoisobutyrate. (R)-5,6-Dihydrothymine + H2O <=> (R)-3-Ureidoisobutyrate (R03055, EC 3.5.2.2). Catalysed by dihydropyrimidinase: dht.
(6) (R)-3-Ureidoisobutyrate => (R)-3-Amino-2-methylpropanoate. (R)-3-Ureidoisobutyrate + H2O <=> (R)-3-Amino-2-methylpropanoate + CO2 + Ammonia (R04666, EC 3.5.1.6). Catalysed by beta-ureidopropionase / N-carbamoyl-L-amino-acid hydrolase: amaB1, amaB2.

Reaction sequence 3 (genes listed for only part of it):
(1) L-Valine <=> 3-Methyl-2-oxobutanoic acid. L-Valine + 2-Oxoglutarate <=> 3-Methyl-2-oxobutanoic acid + L-Glutamate (R01214, EC 2.6.1.42). Catalysed by branched-chain amino acid aminotransferase: ilvE1 (USDA257_c07000), ilvE3 (USDA257_c60470).
(2) 3-Methyl-2-oxobutanoic acid => 2-Dehydropantoate. 5,10-Methylenetetrahydrofolate + 3-Methyl-2-oxobutanoic acid + H2O <=> Tetrahydrofolate + 2-Dehydropantoate (R01226, EC 2.1.2.11). Catalysed by 3-methyl-2-oxobutanoate hydroxymethyltransferase: panB1 (USDA257_c12520), panB2 (USDA257_c44870).
(3) 2-Dehydropantoate <=> (R)-Pantoate. Reaction R02472. No gene is listed for this step.
(4) New starting compound: L-Aspartate => beta-Alanine. L-Aspartate <=> beta-Alanine + CO2 (R00489, EC 4.1.1.11). Catalysed by aspartate 1-decarboxylase: panD (USDA257_c09620).
(5) (R)-Pantoate + beta-Alanine => Pantothenate. ATP + (R)-Pantoate + beta-Alanine <=> AMP + Diphosphate + Pantothenate (R02473, EC 6.3.2.1). Catalysed by pantoate--beta-alanine ligase: panC (USDA257_c44880).

Further reactions:
3-Aminopropanal => beta-Alanine. 3-Aminopropanal + NAD+ + H2O <=> beta-Alanine + NADH + H+ (R00904, EC 1.2.1.3). Catalysed by aldehyde dehydrogenase (NAD+): dhaS1 (USDA257_c10000), USDA257_c20490, dhaS4 (USDA257_c29990), USDA257_c49670.
Pantetheine 4'-phosphate <=> Dephospho-CoA. Dephospho-CoA + H2O <=> Pantetheine 4'-phosphate + AMP (R03036, EC 3.6.1.9). Catalysed by nucleoside triphosphate diphosphatase: mazG (USDA257_c35030).
CoA + Apo-[acyl-carrier protein] => Acyl-carrier protein + Adenosine 3',5'-bisphosphate. CoA + Apo-[acyl-carrier protein] <=> Adenosine 3',5'-bisphosphate + Acyl-carrier protein (R01625, EC 2.7.8.7). Catalysed by holo-[acyl-carrier protein] synthase: acpS (USDA257_c07980).
Pyruvate => (S)-2-Acetolactate. (S)-2-Acetolactate + CO2 <=> 2 Pyruvate (R00226, EC 2.2.1.6). Catalysed by acetolactate synthase I/II/III large subunit: ilvB1 (USDA257_c01800), ilvB2 (USDA257_c25420), ilvB3 (USDA257_c29540), ilvI (USDA257_c44350), ilvB4 (USDA257_c45280); acetolactate synthase I/III small subunit: ilvH (USDA257_c44340).
(S)-2-Acetolactate => (R)-2,3-Dihydroxy-3-methylbutanoate. (R)-2,3-Dihydroxy-3-methylbutanoate + NADP+ <=> (S)-2-Acetolactate + NADPH + H+ (R04439, EC 1.1.1.86). Catalysed by ketol-acid reductoisomerase: ilvC (USDA257_c43870).
(R)-2,3-Dihydroxy-3-methylbutanoate => 3-Methyl-2-oxobutanoic acid. (R)-2,3-Dihydroxy-3-methylbutanoate <=> 3-Methyl-2-oxobutanoic acid + H2O (R04441, EC 4.2.1.9). Catalysed by dihydroxy-acid dehydratase: ilvD4 (USDA257_c52970).
Pantetheine => Pantetheine 4'-phosphate. ATP + Pantetheine <=> ADP + Pantetheine 4'-phosphate (R02971, EC 2.7.1.33). Catalysed by type I pantothenate kinase: coaA.
N-((R)-Pantothenoyl)-L-cysteine => (R)-4'-Phosphopantothenoyl-L-cysteine. ATP + N-((R)-Pantothenoyl)-L-cysteine <=> ADP + (R)-4'-Phosphopantothenoyl-L-cysteine (R04391, EC 2.7.1.33). Catalysed by type I pantothenate kinase: coaA.

This pathway is Pantothenate and CoA biosynthesis - Sinorhizobium fredii USDA 257.
KEGG pathway sfd00770
Class: Metabolism > Metabolism of cofactors and vitamins

Modules complete in this genome:
Valine/isoleucine biosynthesis, pyruvate => valine / 2-oxobutanoate => isoleucine (M00019)
Pyrimidine degradation, uracil => beta-alanine, thymine => 3-aminoisobutanoate (M00046)
Coenzyme A biosynthesis, pantothenate => CoA (M00120)
